Cardiolipin Biosynthesis CL(a-13:0/i-12:0/i-20:0/a-21:0)[rac] (SMP0375737)

Organism: Homo sapiens
Category: Metabolite Pathway / Metabolic

Summary:
Cardiolipin (CL) is an important component of the inner mitochondrial membrane where it constitutes about 20% of the total lipid composition. It is essential for the optimal function of numerous enzymes that are involved in mitochondrial energy metabolism (Wikipedia). Cardiolipin biosynthesis occurs mainly in the mitochondria, but there also exists an alternative synthesis route for CDP-diacylglycerol that takes place in the endoplasmic reticulum. This second route may supplement this pathway. All membrane-localized enzymes are coloured dark green in the image. First, dihydroxyacetone phosphate (or glycerone phosphate) from glycolysis is used by the cytosolic enzyme glycerol-3-phosphate dehydrogenase [NAD(+)] to synthesize sn-glycerol 3-phosphate. Second, the mitochondrial outer membrane enzyme glycerol-3-phosphate acyltransferase esterifies an acyl-group to the sn-1 position of sn-glycerol 3-phosphate to form 1-acyl-sn-glycerol 3-phosphate (lysophosphatidic acid or LPA). Third, the enzyme 1-acyl-sn-glycerol-3-phosphate acyltransferase converts LPA into phosphatidic acid (PA or 1,2-diacyl-sn-glycerol 3-phosphate) by esterifying an acyl-group to the sn-2 position of the glycerol backbone. PA is then transferred to the inner mitochondrial membrane to continue cardiolipin synthesis. Fourth, magnesium-dependent phosphatidate cytidylyltransferase catalyzes the conversion of PA into CDP-diacylglycerol. Fifth, CDP-diacylglycerol--glycerol-3-phosphate 3-phosphatidyltransferase synthesizes phosphatidylglycerophosphate (PGP). Sixth, phosphatidylglycerophosphatase and protein-tyrosine phosphatase dephosphorylates PGP to form phosphatidylglycerol (PG). Last, cardiolipin synthase catalyzes the synthesis of cardiolipin by transferring a phosphatidyl group from a second CDP-diacylglycerol to PG. It requires a divalent metal cation cofactor.

Reactions among these elements:
1. Dihydroxyacetone phosphate + NADH => Glycerol 3-phosphate + NAD; catalysed by Glycerol-3-phosphate dehydrogenase [NAD(+)], cytoplasmic (GPD1)
2. Anteisotridecanoyl-CoA + Glycerol 3-phosphate => Coenzyme A + LysoPA(a-13:0/0:0); catalysed by Glycerol-3-phosphate acyltransferase (GPAM)
3. LysoPA(a-13:0/0:0) + Isododecanoyl-CoA => PA(a-13:0/i-12:0) + Coenzyme A; catalysed by 1-Acyl-sn-glycerol-3-phosphate acyltransferase epsilon (AGPAT5)
4. Cytidine triphosphate + PA(a-13:0/i-12:0) => Pyrophosphate + CDP-DG(a-13:0/i-12:0); catalysed by Phosphatidate cytidylyltransferase 2 (CDS2)
5. CDP-DG(a-13:0/i-12:0) + Glycerol 3-phosphate => PGP(a-13:0/i-12:0) + Cytidine monophosphate; catalysed by CDP-diacylglycerol--glycerol-3-phosphate 3-phosphatidyltransferase, mitochondrial (PGS1)

Proteins:
Glycerol-3-phosphate dehydrogenase [NAD(+)], cytoplasmic (GPD1, P21695); 1-Acyl-sn-glycerol-3-phosphate acyltransferase epsilon (AGPAT5, Q9NUQ2); Phosphatidate cytidylyltransferase 2 (CDS2, O95674); CDP-diacylglycerol--glycerol-3-phosphate 3-phosphatidyltransferase, mitochondrial (PGS1, Q32NB8); Phosphatidylglycerophosphatase and protein-tyrosine phosphatase 1 (PTPMT1, Q8WUK0); Cardiolipin synthase (CRLS1, Q9UJA2); Glycerol-3-phosphate acyltransferase

Genes in the diagram:
GPAM

Metabolites:
Anteisotridecanoyl-CoA; CDP-DG(a-13:0/i-12:0); CDP-DG(i-20:0/a-21:0); Coenzyme A; Cytidine monophosphate; Cytidine triphosphate; Dihydroxyacetone phosphate; Glycerol 3-phosphate; Hydrogen Ion; Isododecanoyl-CoA; LysoPA(a-13:0/0:0); NAD; NADH; PA(a-13:0/i-12:0); PG(16:0/16:0); PGP(a-13:0/i-12:0); Phosphate; Pyrophosphate; Water

References:
PMID 16678169, PMID 21173190, PMID 22409430, PMID 18238778, PMID 24549054, PMID 7772607, PMID 14702039, PMID 17974005